chitin degradation II (Vibrio) in an organism or community that the file does not name
Subsystem of SRR22360822_bin.19 (ParkinsonLab/Chicken_microbiome), a genome-scale metabolic model of an organism or community that the file does not name. It holds 8 reactions and 3 genes.

- H2O + Chitobiose → 2 N-Acetyl-D-glucosamine in the cytosol. chitobiose N-acetylglucosaminohydrolase (EC 3.2.1.52, 3.2.1.29, 3.2.1.30), encoded by k141_42094_4046_5791 or k141_51364_958_2721 or k141_81525_5531_3828.
- H2O + GA2 → N-Acetyl-D-chondrosamine + LacCer in the cytosol. beta-D-Galactosyl-1,4-beta-D-glucosylceramide N-acetylhexosaminohydrolase (EC 3.2.1.52, 3.2.1.29, 3.2.1.30), encoded by k141_42094_4046_5791 or k141_51364_958_2721 or k141_81525_5531_3828.
- H2O + Globoside → N-Acetyl-D-chondrosamine + Trihexosylceramide in the cytosol. Trihexosylceramide N-acetylhexosaminohydrolase (EC 3.2.1.52, 3.2.1.29, 3.2.1.30), encoded by k141_42094_4046_5791 or k141_51364_958_2721 or k141_81525_5531_3828.
- H2O + GM2 → N-Acetyl-D-chondrosamine + GM3 in the cytosol. N-Acetyl-D-galactosaminyl-(N-acetylneuraminyl)-D-galactosyl-D- glucosylceramide N-acetylhexosaminohydrolase (EC 3.2.1.52, 3.2.1.29, 3.2.1.30), encoded by k141_42094_4046_5791 or k141_51364_958_2721 or k141_81525_5531_3828.
- H2O + Chitobiose → 2 N-Acetyl-beta-D-glucosamine in the cytosol. chitobiose N-acetylglucosaminohydrolase (EC 3.2.1.52, 3.2.1.29, 3.2.1.30), encoded by k141_42094_4046_5791 or k141_51364_958_2721 or k141_81525_5531_3828.
- H2O + GA2 → LacCer + N-Acetyl-beta-D-galactosamine in the cytosol. beta-D-Galactosyl-1,4-beta-D-glucosylceramide N-acetylhexosaminohydrolase (EC 3.2.1.52, 3.2.1.29, 3.2.1.30), encoded by k141_42094_4046_5791 or k141_51364_958_2721 or k141_81525_5531_3828.
- H2O + Globoside → Trihexosylceramide + N-Acetyl-beta-D-galactosamine in the cytosol. Trihexosylceramide N-acetylhexosaminohydrolase (EC 3.2.1.52, 3.2.1.29, 3.2.1.30), encoded by k141_42094_4046_5791 or k141_51364_958_2721 or k141_81525_5531_3828.
- H2O + GM2 → GM3 + N-Acetyl-beta-D-galactosamine in the cytosol. N-Acetyl-D-galactosaminyl-(N-acetylneuraminyl)-D-galactosyl-D- glucosylceramide N-acetylhexosaminohydrolase (EC 3.2.1.52, 3.2.1.29, 3.2.1.30), encoded by k141_42094_4046_5791 or k141_51364_958_2721 or k141_81525_5531_3828.